Cardiolipin Biosynthesis CL(15:0/i-19:0/20:0/a-21:0) (SMP0636329)

Organism: Rattus norvegicus
Category: Metabolite Pathway / Metabolic
Propagated by homology from SMP0205446

Description
Cardiolipin (CL) is an important component of the inner mitochondrial membrane where it constitutes about 20% of the total lipid composition. It is essential for the optimal function of numerous enzymes that are involved in mitochondrial energy metabolism (Wikipedia). Cardiolipin biosynthesis occurs mainly in the mitochondria, but there also exists an alternative synthesis route for CDP-diacylglycerol that takes place in the endoplasmic reticulum. This second route may supplement this pathway. All membrane-localized enzymes are coloured dark green in the image. First, dihydroxyacetone phosphate (or glycerone phosphate) from glycolysis is used by the cytosolic enzyme glycerol-3-phosphate dehydrogenase [NAD(+)] to synthesize sn-glycerol 3-phosphate. Second, the mitochondrial outer membrane enzyme glycerol-3-phosphate acyltransferase esterifies an acyl-group to the sn-1 position of sn-glycerol 3-phosphate to form 1-acyl-sn-glycerol 3-phosphate (lysophosphatidic acid or LPA). Third, the enzyme 1-acyl-sn-glycerol-3-phosphate acyltransferase converts LPA into phosphatidic acid (PA or 1,2-diacyl-sn-glycerol 3-phosphate) by esterifying an acyl-group to the sn-2 position of the glycerol backbone. PA is then transferred to the inner mitochondrial membrane to continue cardiolipin synthesis. Fourth, magnesium-dependent phosphatidate cytidylyltransferase catalyzes the conversion of PA into CDP-diacylglycerol. Fifth, CDP-diacylglycerol--glycerol-3-phosphate 3-phosphatidyltransferase synthesizes phosphatidylglycerophosphate (PGP). Sixth, phosphatidylglycerophosphatase and protein-tyrosine phosphatase dephosphorylates PGP to form phosphatidylglycerol (PG). Last, cardiolipin synthase catalyzes the synthesis of cardiolipin by transferring a phosphatidyl group from a second CDP-diacylglycerol to PG. It requires a divalent metal cation cofactor.

References
PMID 15057822, PMID 22673903, PMID 15489334, PMID 15632090